Pathway: Biosynthesis of secondary metabolites - Bacillus pseudomycoides 219298 (part 1 of 3)
KEGG pathway bmyc01110
Organism: Bacillus pseudomycoides 219298 (Prokaryotes > Bacteria > Bacilli > Bacillus)
Genes are placed on KEGG's reference pathway by orthology. The organism may not use every step.
Class: Pathway map

[Valine/isoleucine biosynthesis, pyruvate => valine / 2-oxobutanoate => isoleucine (module M00019, complete in this genome)]
1. Pyruvate <=> (S)-2-Acetolactate. (S)-2-Acetolactate + CO2 <=> 2 Pyruvate (R00226, EC 2.2.1.6). Catalysed by acetolactate synthase I/II/III large subunit: alsS (DJ92_3445), ilvB (DJ92_4047), ilvB (DJ92_4387); acetolactate synthase I/III small subunit: ilvN (DJ92_4048), ilvN (DJ92_4388).
2. (S)-2-Acetolactate <=> 3-Hydroxy-3-methyl-2-oxobutanoic acid (R05071, EC 1.1.1.86). Catalysed by ketol-acid reductoisomerase: ilvC (DJ92_4049), ilvC (DJ92_4389).
3. 3-Hydroxy-3-methyl-2-oxobutanoic acid <=> (R)-2,3-Dihydroxy-3-methylbutanoate. (R)-2,3-Dihydroxy-3-methylbutanoate + NADP+ <=> 3-Hydroxy-3-methyl-2-oxobutanoic acid + NADPH + H+ (R04440, EC 1.1.1.86). Catalysed by ketol-acid reductoisomerase: ilvC.
Alternative to steps 2-3: (S)-2-Acetolactate => (R)-2,3-Dihydroxy-3-methylbutanoate. (R)-2,3-Dihydroxy-3-methylbutanoate + NADP+ <=> (S)-2-Acetolactate + NADPH + H+ (R04439, EC 1.1.1.86). Catalysed by ketol-acid reductoisomerase: ilvC.
4. (R)-2,3-Dihydroxy-3-methylbutanoate <=> 3-Methyl-2-oxobutanoic acid. (R)-2,3-Dihydroxy-3-methylbutanoate <=> 3-Methyl-2-oxobutanoic acid + H2O (R04441, EC 4.2.1.9). Catalysed by dihydroxy-acid dehydratase: ilvD (DJ92_4390).
5. 3-Methyl-2-oxobutanoic acid <=> L-Valine. L-Valine + 2-Oxoglutarate <=> 3-Methyl-2-oxobutanoic acid + L-Glutamate (R01214, EC 2.6.1.42). Catalysed by branched-chain amino acid aminotransferase: ilvE (DJ92_4046), ilvE (DJ92_4386).
6. New starting compound: 2-Oxobutanoate <=> (S)-2-Aceto-2-hydroxybutanoate. Pyruvate + 2-Oxobutanoate <=> (S)-2-Aceto-2-hydroxybutanoate + CO2 (R08648, EC 2.2.1.6). Catalysed by acetolactate synthase I/II/III large subunit: alsS, ilvB; acetolactate synthase I/III small subunit: ilvN.
7. (S)-2-Aceto-2-hydroxybutanoate <=> (R)-3-Hydroxy-3-methyl-2-oxopentanoate (R05069, EC 1.1.1.86). Catalysed by ketol-acid reductoisomerase: ilvC.
8. (R)-3-Hydroxy-3-methyl-2-oxopentanoate <=> (R)-2,3-Dihydroxy-3-methylpentanoate. (R)-2,3-Dihydroxy-3-methylpentanoate + NADP+ <=> (R)-3-Hydroxy-3-methyl-2-oxopentanoate + NADPH + H+ (R05068, EC 1.1.1.86). Catalysed by ketol-acid reductoisomerase: ilvC.
9. (R)-2,3-Dihydroxy-3-methylpentanoate <=> (S)-3-Methyl-2-oxopentanoic acid. (R)-2,3-Dihydroxy-3-methylpentanoate <=> (S)-3-Methyl-2-oxopentanoic acid + H2O (R05070, EC 4.2.1.9). Catalysed by dihydroxy-acid dehydratase: ilvD.
10. (S)-3-Methyl-2-oxopentanoic acid <=> L-Isoleucine. L-Isoleucine + 2-Oxoglutarate <=> (S)-3-Methyl-2-oxopentanoic acid + L-Glutamate (R02199, EC 2.6.1.42). Catalysed by branched-chain amino acid aminotransferase: ilvE.

[Histidine biosynthesis, PRPP => histidine (module M00026, complete in this genome)]
1. 5-Phospho-alpha-D-ribose 1-diphosphate <=> 1-(5-Phospho-D-ribosyl)-ATP. 1-(5-Phospho-D-ribosyl)-ATP + Diphosphate <=> ATP + 5-Phospho-alpha-D-ribose 1-diphosphate (R01071, EC 2.4.2.17). Catalysed by ATP phosphoribosyltransferase: hisG (DJ92_4055); ATP phosphoribosyltransferase regulatory subunit: hisZ (DJ92_4054).
2. 1-(5-Phospho-D-ribosyl)-ATP <=> Phosphoribosyl-AMP. 1-(5-Phospho-D-ribosyl)-ATP + H2O <=> Phosphoribosyl-AMP + Diphosphate (R04035, EC 3.6.1.31). Catalysed by phosphoribosyl-ATP pyrophosphohydrolase: hisE (DJ92_4062).
3. Phosphoribosyl-AMP <=> 5-(5-Phospho-D-ribosylaminoformimino)-1-(5-phosphoribosyl)-imidazole-4-carboxamide. Phosphoribosyl-AMP + H2O <=> 5-(5-Phospho-D-ribosylaminoformimino)-1-(5-phosphoribosyl)-imidazole-4-carboxamide (R04037, EC 3.5.4.19). Catalysed by phosphoribosyl-AMP cyclohydrolase: DJ92_4061.
4. 5-(5-Phospho-D-ribosylaminoformimino)-1-(5-phosphoribosyl)-imidazole-4-carboxamide <=> N-(5'-Phospho-D-1'-ribulosylformimino)-5-amino-1-(5''-phospho-D-ribosyl)-4-imidazolecarboxamide (R04640, EC 5.3.1.16). Catalysed by phosphoribosylformimino-5-aminoimidazole carboxamide ribotide isomerase: hisA (DJ92_4059).
5. N-(5'-Phospho-D-1'-ribulosylformimino)-5-amino-1-(5''-phospho-D-ribosyl)-4-imidazolecarboxamide <=> D-erythro-1-(Imidazol-4-yl)glycerol 3-phosphate. N-(5'-Phospho-D-1'-ribulosylformimino)-5-amino-1-(5''-phospho-D-ribosyl)-4-imidazolecarboxamide + L-Glutamine <=> D-erythro-1-(Imidazol-4-yl)glycerol 3-phosphate + 1-(5'-Phosphoribosyl)-5-amino-4-imidazolecarboxamide + L-Glutamate (R04558, EC 4.3.2.10). Catalysed by imidazole glycerol-phosphate synthase subunit HisF: hisF (DJ92_4060); imidazole glycerol-phosphate synthase subunit HisH: hisH (DJ92_4058).
6. D-erythro-1-(Imidazol-4-yl)glycerol 3-phosphate <=> 3-(Imidazol-4-yl)-2-oxopropyl phosphate. D-erythro-1-(Imidazol-4-yl)glycerol 3-phosphate <=> 3-(Imidazol-4-yl)-2-oxopropyl phosphate + H2O (R03457, EC 4.2.1.19). Catalysed by imidazoleglycerol-phosphate dehydratase: DJ92_4057.
7. 3-(Imidazol-4-yl)-2-oxopropyl phosphate <=> L-Histidinol phosphate. L-Histidinol phosphate + 2-Oxoglutarate <=> 3-(Imidazol-4-yl)-2-oxopropyl phosphate + L-Glutamate (R03243, EC 2.6.1.9). Catalysed by histidinol-phosphate aminotransferase: hisC (DJ92_34), hisC (DJ92_4168).
8. L-Histidinol phosphate <=> L-Histidinol. L-Histidinol phosphate + H2O <=> L-Histidinol + Orthophosphate (R03013, EC 3.1.3.15). Catalysed by histidinol-phosphatase (PHP family): DJ92_4063.
9. L-Histidinol <=> L-Histidinal. L-Histidinol + NAD+ <=> L-Histidinal + NADH + H+ (R03012, EC 1.1.1.23). Catalysed by histidinol dehydrogenase: hisD (DJ92_4056).
10. L-Histidinal <=> L-Histidine. L-Histidinal + H2O + NAD+ <=> L-Histidine + NADH + H+ (R01163, EC 1.1.1.23). Catalysed by histidinol dehydrogenase: hisD.

[Heme biosynthesis, plants and bacteria, glutamate => heme (module M00121, complete in this genome)]
1. L-Glutamate <=> L-Glutamyl-tRNA(Glu). tRNA(Glu) + L-Glutamate + ATP <=> L-Glutamyl-tRNA(Glu) + Diphosphate + AMP (R05578, EC 6.1.1.17). Catalysed by glutamyl-tRNA synthetase: gltX (DJ92_5797).
2. L-Glutamyl-tRNA(Glu) <=> (S)-4-Amino-5-oxopentanoate. L-Glutamyl-tRNA(Glu) + NADPH + H+ <=> (S)-4-Amino-5-oxopentanoate + tRNA(Glu) + NADP+ (R04109, EC 1.2.1.70). Catalysed by glutamyl-tRNA reductase: hemA (DJ92_1563).
3. (S)-4-Amino-5-oxopentanoate <=> 5-Aminolevulinate. 5-Aminolevulinate <=> (S)-4-Amino-5-oxopentanoate (R02272, EC 5.4.3.8). Catalysed by glutamate-1-semialdehyde 2,1-aminomutase: hemL (DJ92_1558), hemL (DJ92_3106).
4. 5-Aminolevulinate <=> Porphobilinogen. 2 5-Aminolevulinate <=> Porphobilinogen + 2 H2O (R00036, EC 4.2.1.24). Catalysed by porphobilinogen synthase: DJ92_1559.
5. Porphobilinogen <=> Hydroxymethylbilane. 4 Porphobilinogen + H2O <=> Hydroxymethylbilane + 4 Ammonia (R00084, EC 2.5.1.61). Catalysed by hydroxymethylbilane synthase: hemC (DJ92_1561).
6. Hydroxymethylbilane <=> Uroporphyrinogen III. Hydroxymethylbilane <=> Uroporphyrinogen III + H2O (R03165, EC 4.2.1.75). Catalysed by uroporphyrinogen-III synthase: DJ92_1560; uroporphyrinogen III methyltransferase / synthase: cobA (DJ92_2805).
7. Uroporphyrinogen III <=> Coproporphyrinogen III. Uroporphyrinogen III <=> Coproporphyrinogen III + 4 CO2 (R03197, EC 4.1.1.37). Catalysed by uroporphyrinogen decarboxylase: hemE (DJ92_3710).
8. Coproporphyrinogen III <=> Protoporphyrinogen IX. Coproporphyrinogen III + 2 S-Adenosyl-L-methionine <=> Protoporphyrinogen IX + 2 CO2 + 2 L-Methionine + 2 5'-Deoxyadenosine (R06895, EC 1.3.98.3). Catalysed by oxygen-independent coproporphyrinogen III oxidase: DJ92_1422, hemZ (DJ92_3449).
9. Protoporphyrinogen IX <=> Protoporphyrin. Protoporphyrinogen IX + 3 Oxygen <=> Protoporphyrin + 3 Hydrogen peroxide (R03222, EC 1.3.3.4). Catalysed by protoporphyrinogen/coproporphyrinogen III oxidase: hemG (DJ92_3712), hemG (DJ92_5014).
10. Protoporphyrin <=> Heme. Protoporphyrin + Fe2+ <=> Heme + 2 H+ (R00310, EC 4.98.1.1). Catalysed by protoporphyrin/coproporphyrin ferrochelatase: hemH (DJ92_3711), hemH (DJ92_3772).

[Riboflavin biosynthesis, plants and bacteria, GTP => riboflavin/FMN/FAD (module M00125, complete in this genome)]
1. GTP <=> 2,5-Diamino-6-(5-phospho-D-ribosylamino)pyrimidin-4(3H)-one. GTP + 4 H2O <=> Formate + 2,5-Diamino-6-(5-phospho-D-ribosylamino)pyrimidin-4(3H)-one + 2 Orthophosphate (R00425, EC 3.5.4.25). Catalysed by 3,4-dihydroxy 2-butanone 4-phosphate synthase / GTP cyclohydrolase II: ribA (DJ92_1210).
2. 2,5-Diamino-6-(5-phospho-D-ribosylamino)pyrimidin-4(3H)-one <=> 5-Amino-6-(5'-phosphoribosylamino)uracil. 2,5-Diamino-6-(5-phospho-D-ribosylamino)pyrimidin-4(3H)-one + H2O <=> 5-Amino-6-(5'-phosphoribosylamino)uracil + Ammonia (R03459, EC 3.5.4.26). Catalysed by diaminohydroxyphosphoribosylaminopyrimidine deaminase / 5-amino-6-(5-phosphoribosylamino)uracil reductase: ribD (DJ92_1208).
3. 5-Amino-6-(5'-phosphoribosylamino)uracil <=> 5-Amino-6-(5'-phospho-D-ribitylamino)uracil. 5-Amino-6-(5'-phospho-D-ribitylamino)uracil + NADP+ <=> 5-Amino-6-(5'-phosphoribosylamino)uracil + NADPH + H+ (R03458, EC 1.1.1.193). Catalysed by diaminohydroxyphosphoribosylaminopyrimidine deaminase / 5-amino-6-(5-phosphoribosylamino)uracil reductase: ribD.
4. 5-Amino-6-(5'-phospho-D-ribitylamino)uracil <=> 5-Amino-6-(1-D-ribitylamino)uracil. 5-Amino-6-(5'-phospho-D-ribitylamino)uracil + H2O <=> 5-Amino-6-(1-D-ribitylamino)uracil + Orthophosphate (R07280, EC 3.1.3.104). Catalysed by 5-amino-6-(5-phospho-D-ribitylamino)uracil phosphatase: DJ92_3784.
5. New starting compound: D-Ribulose 5-phosphate <=> L-3,4-Dihydroxybutan-2-one 4-phosphate. D-Ribulose 5-phosphate <=> L-3,4-Dihydroxybutan-2-one 4-phosphate + Formate (R07281, EC 4.1.99.12). Catalysed by 3,4-dihydroxy 2-butanone 4-phosphate synthase / GTP cyclohydrolase II: ribA.
6. 5-Amino-6-(1-D-ribitylamino)uracil + L-3,4-Dihydroxybutan-2-one 4-phosphate <=> 6,7-Dimethyl-8-(D-ribityl)lumazine. 5-Amino-6-(1-D-ribitylamino)uracil + L-3,4-Dihydroxybutan-2-one 4-phosphate <=> 6,7-Dimethyl-8-(D-ribityl)lumazine + 2 H2O + Orthophosphate (R04457, EC 2.5.1.78). Catalysed by 6,7-dimethyl-8-ribityllumazine synthase: ribH (DJ92_1211).
7. 6,7-Dimethyl-8-(D-ribityl)lumazine <=> Riboflavin. 2 6,7-Dimethyl-8-(D-ribityl)lumazine <=> Riboflavin + 5-Amino-6-(1-D-ribitylamino)uracil (R00066, EC 2.5.1.9). Catalysed by riboflavin synthase: ribE (DJ92_1209).
8. Riboflavin <=> FMN. ATP + Riboflavin <=> ADP + FMN (R00549, EC 2.7.1.26). Catalysed by riboflavin kinase / FMN adenylyltransferase: DJ92_4631, ribF (DJ92_895).
9. FMN <=> FAD. ATP + FMN <=> Diphosphate + FAD (R00161, EC 2.7.7.2). Catalysed by riboflavin kinase / FMN adenylyltransferase: DJ92_4631, ribF.

[Menaquinone biosynthesis, chorismate (+ polyprenyl-PP) => menaquinol (module M00116, complete in this genome)]
1. Chorismate <=> Isochorismate (R01717, EC 5.4.4.2). Catalysed by isochorismate synthase: dhbC (DJ92_4944); menaquinone-specific isochorismate synthase: DJ92_1941.
2. Isochorismate <=> 2-Succinyl-5-enolpyruvyl-6-hydroxy-3-cyclohexene-1-carboxylate. Isochorismate + 2-Oxoglutarate <=> 2-Succinyl-5-enolpyruvyl-6-hydroxy-3-cyclohexene-1-carboxylate + CO2 (R08165, EC 2.2.1.9). Catalysed by 2-succinyl-5-enolpyruvyl-6-hydroxy-3-cyclohexene-1-carboxylate synthase: menD (DJ92_1940).
3. 2-Succinyl-5-enolpyruvyl-6-hydroxy-3-cyclohexene-1-carboxylate <=> (1R,6R)-6-Hydroxy-2-succinylcyclohexa-2,4-diene-1-carboxylate. 2-Succinyl-5-enolpyruvyl-6-hydroxy-3-cyclohexene-1-carboxylate <=> (1R,6R)-6-Hydroxy-2-succinylcyclohexa-2,4-diene-1-carboxylate + Pyruvate (R08166, EC 4.2.99.20). Catalysed by 2-succinyl-6-hydroxy-2,4-cyclohexadiene-1-carboxylate synthase: menH (DJ92_1939).
4. (1R,6R)-6-Hydroxy-2-succinylcyclohexa-2,4-diene-1-carboxylate <=> 2-Succinylbenzoate. 2-Succinylbenzoate + H2O <=> (1R,6R)-6-Hydroxy-2-succinylcyclohexa-2,4-diene-1-carboxylate (R04031, EC 4.2.1.113). Catalysed by o-succinylbenzoate synthase: menC (DJ92_1936).
5. 2-Succinylbenzoate <=> 2-Succinylbenzoyl-CoA. ATP + 2-Succinylbenzoate + CoA <=> AMP + Diphosphate + 2-Succinylbenzoyl-CoA (R04030, EC 6.2.1.26). Catalysed by o-succinylbenzoate---CoA ligase: menE (DJ92_1937).
6. 2-Succinylbenzoyl-CoA <=> 1,4-Dihydroxy-2-naphthoyl-CoA. 2-Succinylbenzoyl-CoA <=> 1,4-Dihydroxy-2-naphthoyl-CoA + H2O (R07263, EC 4.1.3.36). Catalysed by naphthoate synthase: menB (DJ92_1938).
7. 1,4-Dihydroxy-2-naphthoyl-CoA <=> 1,4-Dihydroxy-2-naphthoate. 1,4-Dihydroxy-2-naphthoyl-CoA + H2O <=> 1,4-Dihydroxy-2-naphthoate + CoA (R07262, EC 3.1.2.28). Catalysed by 1,4-dihydroxy-2-naphthoyl-CoA hydrolase: DJ92_2003.
8. 1,4-Dihydroxy-2-naphthoate + all-trans-Polyprenyl diphosphate <=> Demethylmenaquinol. all-trans-Polyprenyl diphosphate + 1,4-Dihydroxy-2-naphthoate <=> Demethylmenaquinol + Diphosphate + CO2 (R10757, EC 2.5.1.74). Catalysed by 1,4-dihydroxy-2-naphthoate polyprenyltransferase: menA (DJ92_1942).
9. Demethylmenaquinol <=> Menaquinol. Demethylmenaquinol + S-Adenosyl-L-methionine <=> Menaquinol + S-Adenosyl-L-homocysteine (R09736, EC 2.1.1.163). Catalysed by demethylmenaquinone methyltransferase / 2-methoxy-6-polyprenyl-1,4-benzoquinol methylase: menG (DJ92_4162).

[C5 isoprenoid biosynthesis, non-mevalonate pathway (module M00096, complete in this genome)]
1. D-Glyceraldehyde 3-phosphate + Pyruvate <=> 1-Deoxy-D-xylulose 5-phosphate. Pyruvate + D-Glyceraldehyde 3-phosphate <=> 1-Deoxy-D-xylulose 5-phosphate + CO2 (R05636, EC 2.2.1.7). Catalysed by 1-deoxy-D-xylulose-5-phosphate synthase: dxs (DJ92_1278).
2. 1-Deoxy-D-xylulose 5-phosphate <=> 2-C-Methyl-D-erythritol 4-phosphate. 2-C-Methyl-D-erythritol 4-phosphate + NADP+ <=> 1-Deoxy-D-xylulose 5-phosphate + NADPH + H+ (R05688, EC 1.1.1.267). Catalysed by 1-deoxy-D-xylulose-5-phosphate reductoisomerase: dxr (DJ92_908).
3. 2-C-Methyl-D-erythritol 4-phosphate <=> 4-(Cytidine 5'-diphospho)-2-C-methyl-D-erythritol. 2-C-Methyl-D-erythritol 4-phosphate + CTP <=> 4-(Cytidine 5'-diphospho)-2-C-methyl-D-erythritol + Diphosphate (R05633, EC 2.7.7.60). Catalysed by 2-C-methyl-D-erythritol 4-phosphate cytidylyltransferase: ispD (DJ92_2693).
4. 4-(Cytidine 5'-diphospho)-2-C-methyl-D-erythritol <=> 2-Phospho-4-(cytidine 5'-diphospho)-2-C-methyl-D-erythritol. 4-(Cytidine 5'-diphospho)-2-C-methyl-D-erythritol + ATP <=> 2-Phospho-4-(cytidine 5'-diphospho)-2-C-methyl-D-erythritol + ADP (R05634, EC 2.7.1.148). Catalysed by 4-diphosphocytidyl-2-C-methyl-D-erythritol kinase: ispE (DJ92_2636).
5. 2-Phospho-4-(cytidine 5'-diphospho)-2-C-methyl-D-erythritol <=> 2-C-Methyl-D-erythritol 2,4-cyclodiphosphate. 2-Phospho-4-(cytidine 5'-diphospho)-2-C-methyl-D-erythritol <=> 2-C-Methyl-D-erythritol 2,4-cyclodiphosphate + CMP (R05637, EC 4.6.1.12). Catalysed by 2-C-methyl-D-erythritol 2,4-cyclodiphosphate synthase: ispF (DJ92_2694).
6. 2-C-Methyl-D-erythritol 2,4-cyclodiphosphate <=> 1-Hydroxy-2-methyl-2-butenyl 4-diphosphate. 2-C-Methyl-D-erythritol 2,4-cyclodiphosphate + 2 Reduced ferredoxin <=> 1-Hydroxy-2-methyl-2-butenyl 4-diphosphate + H2O + 2 Oxidized ferredoxin (R08689, EC 1.17.7.1). Catalysed by (E)-4-hydroxy-3-methylbut-2-enyl-diphosphate synthase: ispG (DJ92_1383). Alternatively: 1-Hydroxy-2-methyl-2-butenyl 4-diphosphate + H2O + Oxidized flavodoxin <=> 2-C-Methyl-D-erythritol 2,4-cyclodiphosphate + Reduced flavodoxin (R10859, EC 1.17.7.3). Catalysed by (E)-4-hydroxy-3-methylbut-2-enyl-diphosphate synthase: ispG.
7. 1-Hydroxy-2-methyl-2-butenyl 4-diphosphate <=> Isopentenyl diphosphate. 1-Hydroxy-2-methyl-2-butenyl 4-diphosphate + 2 Reduced ferredoxin + 2 H+ <=> Isopentenyl diphosphate + 2 Oxidized ferredoxin + H2O (R05884, EC 1.17.7.4). Catalysed by 4-hydroxy-3-methylbut-2-en-1-yl diphosphate reductase: ispH (DJ92_1392).
8. Isopentenyl diphosphate <=> Dimethylallyl diphosphate (R01123, EC 5.3.3.2). Catalysed by isopentenyl-diphosphate Delta-isomerase: fni (DJ92_4146).

[Lysine biosynthesis, DAP aminotransferase pathway, aspartate => lysine (module M00527, complete in this genome)]
1. L-Aspartate <=> 4-Phospho-L-aspartate. ATP + L-Aspartate <=> ADP + 4-Phospho-L-aspartate (R00480, EC 2.7.2.4). Catalysed by aspartate kinase: DJ92_4354, DJ92_841.
2. 4-Phospho-L-aspartate <=> L-Aspartate 4-semialdehyde. L-Aspartate 4-semialdehyde + Orthophosphate + NADP+ <=> 4-Phospho-L-aspartate + NADPH + H+ (R02291, EC 1.2.1.11). Catalysed by aspartate-semialdehyde dehydrogenase: asd (DJ92_842).
3. L-Aspartate 4-semialdehyde <=> (2S,4S)-4-Hydroxy-2,3,4,5-tetrahydrodipicolinate. L-Aspartate 4-semialdehyde + Pyruvate <=> (2S,4S)-4-Hydroxy-2,3,4,5-tetrahydrodipicolinate + H2O (R10147, EC 4.3.3.7). Catalysed by 4-hydroxy-tetrahydrodipicolinate synthase: dapA (DJ92_5298), dapA (DJ92_840).
4. (2S,4S)-4-Hydroxy-2,3,4,5-tetrahydrodipicolinate <=> 2,3,4,5-Tetrahydrodipicolinate. 2,3,4,5-Tetrahydrodipicolinate + NAD+ + H2O <=> (2S,4S)-4-Hydroxy-2,3,4,5-tetrahydrodipicolinate + NADH + H+ (R04198, EC 1.17.1.8). Catalysed by 4-hydroxy-tetrahydrodipicolinate reductase: dapB (DJ92_4183). Alternatively: 2,3,4,5-Tetrahydrodipicolinate + NADP+ + H2O <=> (2S,4S)-4-Hydroxy-2,3,4,5-tetrahydrodipicolinate + NADPH + H+ (R04199, EC 1.17.1.8). Catalysed by 4-hydroxy-tetrahydrodipicolinate reductase: dapB.
5. 2,3,4,5-Tetrahydrodipicolinate <=> LL-2,6-Diaminoheptanedioate. LL-2,6-Diaminoheptanedioate + 2-Oxoglutarate <=> 2,3,4,5-Tetrahydrodipicolinate + L-Glutamate + H2O (R07613, EC 2.6.1.83). Catalysed by LL-diaminopimelate aminotransferase: DJ92_5367, DJ92_5806.
6. LL-2,6-Diaminoheptanedioate <=> meso-2,6-Diaminoheptanedioate (R02735, EC 5.1.1.7). Catalysed by diaminopimelate epimerase: dapF (DJ92_2027).
7. meso-2,6-Diaminoheptanedioate <=> L-Lysine. meso-2,6-Diaminoheptanedioate <=> L-Lysine + CO2 (R00451, EC 4.1.1.20). Catalysed by diaminopimelate decarboxylase: lysA (DJ92_4069).

[Siroheme biosynthesis, glutamyl-tRNA => siroheme (module M00846, complete in this genome)]
1. L-Glutamyl-tRNA(Glu) <=> (S)-4-Amino-5-oxopentanoate. Reaction R04109 (hemA), as in step 2 of module M00121.
2. (S)-4-Amino-5-oxopentanoate <=> 5-Aminolevulinate. Reaction R02272 (hemL), as in step 3 of module M00121.
3. 5-Aminolevulinate <=> Porphobilinogen. Reaction R00036 (DJ92_1559), as in step 4 of module M00121.
4. Porphobilinogen <=> Hydroxymethylbilane. Reaction R00084 (hemC), as in step 5 of module M00121.
5. Hydroxymethylbilane <=> Uroporphyrinogen III. Reaction R03165 (DJ92_1560, cobA), as in step 6 of module M00121.
6. Uroporphyrinogen III <=> Precorrin 2. 2 S-Adenosyl-L-methionine + Uroporphyrinogen III <=> 2 S-Adenosyl-L-homocysteine + Precorrin 2 (R03194, EC 2.1.1.107). Catalysed by uroporphyrin-III C-methyltransferase: cobA (DJ92_4076); uroporphyrinogen III methyltransferase / synthase: cobA.
7. Precorrin 2 <=> Sirohydrochlorin. Precorrin 2 + NAD+ <=> Sirohydrochlorin + NADH + H+ (R03947, EC 1.3.1.76). Catalysed by precorrin-2 dehydrogenase: DJ92_2803, DJ92_4078.
8. Sirohydrochlorin <=> Siroheme. Siroheme + 2 H+ <=> Fe2+ + Sirohydrochlorin (R02864, EC 4.99.1.4). Catalysed by sirohydrochlorin ferrochelatase: DJ92_4077.

[Shikimate pathway, phosphoenolpyruvate + erythrose-4P => chorismate (module M00022, complete in this genome)]
1. Phosphoenolpyruvate + D-Erythrose 4-phosphate <=> 2-Dehydro-3-deoxy-D-arabino-heptonate 7-phosphate. Phosphoenolpyruvate + D-Erythrose 4-phosphate + H2O <=> 2-Dehydro-3-deoxy-D-arabino-heptonate 7-phosphate + Orthophosphate (R01826, EC 2.5.1.54). Catalysed by 3-deoxy-7-phosphoheptulonate synthase / chorismate mutase: aroA (DJ92_1766), aroA (DJ92_36).
2. 2-Dehydro-3-deoxy-D-arabino-heptonate 7-phosphate <=> 3-Dehydroquinate. 2-Dehydro-3-deoxy-D-arabino-heptonate 7-phosphate <=> 3-Dehydroquinate + Orthophosphate (R03083, EC 4.2.3.4). Catalysed by 3-dehydroquinate synthase: aroB (DJ92_4166).
3. 3-Dehydroquinate <=> 3-Dehydroshikimate. 3-Dehydroquinate <=> 3-Dehydroshikimate + H2O (R03084, EC 4.2.1.10). Catalysed by 3-dehydroquinate dehydratase II: aroQ (DJ92_1302).
4. 3-Dehydroshikimate <=> Shikimate. Shikimate + NADP+ <=> 3-Dehydroshikimate + NADPH + H+ (R02413, EC 1.1.1.25). Catalysed by shikimate dehydrogenase: aroE (DJ92_1439).
5. Shikimate <=> Shikimate 3-phosphate. ATP + Shikimate <=> ADP + Shikimate 3-phosphate (R02412, EC 2.7.1.71). Catalysed by shikimate kinase: DJ92_1338.
6. Shikimate 3-phosphate <=> 5-O-(1-Carboxyvinyl)-3-phosphoshikimate. Phosphoenolpyruvate + Shikimate 3-phosphate <=> Orthophosphate + 5-O-(1-Carboxyvinyl)-3-phosphoshikimate (R03460, EC 2.5.1.19). Catalysed by 3-phosphoshikimate 1-carboxyvinyltransferase: aroA (DJ92_32), aroA (DJ92_4169).
7. 5-O-(1-Carboxyvinyl)-3-phosphoshikimate <=> Chorismate. 5-O-(1-Carboxyvinyl)-3-phosphoshikimate <=> Chorismate + Orthophosphate (R01714, EC 4.2.3.5). Catalysed by chorismate synthase: aroC (DJ92_35), aroC (DJ92_4165).

[Tryptophan biosynthesis, chorismate => tryptophan (module M00023, complete in this genome)]
1. Chorismate <=> Anthranilate. Chorismate + Ammonia <=> Anthranilate + Pyruvate + H2O (R00985, EC 4.1.3.27). Catalysed by anthranilate synthase component I: trpE (DJ92_3862); anthranilate synthase component II: DJ92_3863. Alternatively: Chorismate + L-Glutamine <=> Anthranilate + Pyruvate + L-Glutamate (R00986, EC 4.1.3.27). Catalysed by anthranilate synthase component I: trpE; anthranilate synthase component II: DJ92_3863.
2. Anthranilate <=> N-(5-Phospho-D-ribosyl)anthranilate. N-(5-Phospho-D-ribosyl)anthranilate + Diphosphate <=> Anthranilate + 5-Phospho-alpha-D-ribose 1-diphosphate (R01073, EC 2.4.2.18). Catalysed by anthranilate phosphoribosyltransferase: trpD (DJ92_3864).
3. N-(5-Phospho-D-ribosyl)anthranilate <=> 1-(2-Carboxyphenylamino)-1-deoxy-D-ribulose 5-phosphate (R03509, EC 5.3.1.24). Catalysed by phosphoribosylanthranilate isomerase: trpF (DJ92_3866).
4. 1-(2-Carboxyphenylamino)-1-deoxy-D-ribulose 5-phosphate <=> Indoleglycerol phosphate. 1-(2-Carboxyphenylamino)-1-deoxy-D-ribulose 5-phosphate <=> Indoleglycerol phosphate + CO2 + H2O (R03508, EC 4.1.1.48). Catalysed by indole-3-glycerol phosphate synthase: DJ92_3865.
5. Indoleglycerol phosphate <=> L-Tryptophan. L-Serine + Indoleglycerol phosphate <=> L-Tryptophan + D-Glyceraldehyde 3-phosphate + H2O (R02722, EC 4.2.1.20). Catalysed by tryptophan synthase alpha chain: trpA (DJ92_3868); tryptophan synthase beta chain: trpB (DJ92_3867).

[Glyoxylate cycle (module M00012, complete in this genome)]
1. Acetyl-CoA + Oxaloacetate <=> Citrate. Citrate + CoA <=> Acetyl-CoA + H2O + Oxaloacetate (R00351, EC 2.3.3.1, 2.3.3.5). Catalysed by citrate synthase: mmgD (DJ92_4929); 2-methylcitrate synthase: citZ (DJ92_1680).
2. Citrate <=> cis-Aconitate. Citrate <=> cis-Aconitate + H2O (R01325, EC 4.2.1.3). Catalysed by aconitate hydratase A / 2-methylisocitrate dehydratase: acnA (DJ92_589).
3. cis-Aconitate <=> Isocitrate. Isocitrate <=> cis-Aconitate + H2O (R01900, EC 4.2.1.3). Catalysed by aconitate hydratase A / 2-methylisocitrate dehydratase: acnA.
4. Isocitrate <=> Glyoxylate. Isocitrate <=> Succinate + Glyoxylate (R00479, EC 4.1.3.1). Catalysed by isocitrate/methylisocitrate lyase: aceA (DJ92_3746).
5. Acetyl-CoA + Glyoxylate <=> (S)-Malate. (S)-Malate + CoA <=> Acetyl-CoA + H2O + Glyoxylate (R00472, EC 2.3.3.9). Catalysed by malate synthase: aceB (DJ92_3745).
6. (S)-Malate <=> Oxaloacetate. (S)-Malate + NAD+ <=> Oxaloacetate + NADH + H+ (R00342, EC 1.1.1.37). Catalysed by malate dehydrogenase: mdh (DJ92_1678).

[Threonine biosynthesis, aspartate => homoserine => threonine (module M00018, complete in this genome)]
1. L-Aspartate <=> 4-Phospho-L-aspartate. Reaction R00480 (DJ92_4354, DJ92_841), as in step 1 of module M00527.
2. 4-Phospho-L-aspartate <=> L-Aspartate 4-semialdehyde. Reaction R02291 (asd), as in step 2 of module M00527.
3. L-Aspartate 4-semialdehyde <=> L-Homoserine. L-Homoserine + NAD+ <=> L-Aspartate 4-semialdehyde + NADH + H+ (R01773, EC 1.1.1.3). Catalysed by homoserine dehydrogenase: DJ92_2493, DJ92_4537, DJ92_5203. Alternatively: L-Homoserine + NADP+ <=> L-Aspartate 4-semialdehyde + NADPH + H+ (R01775, EC 1.1.1.3). Catalysed by homoserine dehydrogenase: DJ92_2493, DJ92_4537, DJ92_5203.
4. L-Homoserine <=> O-Phospho-L-homoserine. ATP + L-Homoserine <=> ADP + O-Phospho-L-homoserine (R01771, EC 2.7.1.39). Catalysed by homoserine kinase: thrB (DJ92_4539).
5. O-Phospho-L-homoserine <=> L-Threonine. O-Phospho-L-homoserine + H2O <=> L-Threonine + Orthophosphate (R01466, EC 4.2.3.1). Catalysed by threonine synthase: thrC (DJ92_2492), thrC (DJ92_4538).

[Pantothenate biosynthesis, valine/L-aspartate => pantothenate (module M00119, complete in this genome)]
1. L-Valine <=> 3-Methyl-2-oxobutanoic acid. Reaction R01214 (ilvE), as in step 5 of module M00019.
2. 3-Methyl-2-oxobutanoic acid <=> 2-Dehydropantoate. 5,10-Methylenetetrahydrofolate + 3-Methyl-2-oxobutanoic acid + H2O <=> Tetrahydrofolate + 2-Dehydropantoate (R01226, EC 2.1.2.11). Catalysed by 3-methyl-2-oxobutanoate hydroxymethyltransferase: panB (DJ92_4189).
3. 2-Dehydropantoate <=> (R)-Pantoate. (R)-Pantoate + NADP+ <=> 2-Dehydropantoate + NADPH + H+ (R02472, EC 1.1.1.169). Catalysed by 2-dehydropantoate 2-reductase: DJ92_1011, DJ92_4433.
4. New starting compound: L-Aspartate <=> beta-Alanine. L-Aspartate <=> beta-Alanine + CO2 (R00489, EC 4.1.1.11). Catalysed by aspartate 1-decarboxylase: panD (DJ92_4191).
5. (R)-Pantoate + beta-Alanine <=> Pantothenate. ATP + (R)-Pantoate + beta-Alanine <=> AMP + Diphosphate + Pantothenate (R02473, EC 6.3.2.1). Catalysed by pantoate--beta-alanine ligase: panC (DJ92_4190).

[Leucine biosynthesis, 2-oxoisovalerate => 2-oxoisocaproate (module M00432, complete in this genome)]
1. 3-Methyl-2-oxobutanoic acid + Acetyl-CoA <=> alpha-Isopropylmalate. alpha-Isopropylmalate + CoA <=> Acetyl-CoA + 3-Methyl-2-oxobutanoic acid + H2O (R01213, EC 2.3.3.13). Catalysed by 2-isopropylmalate synthase: leuA (DJ92_4050).
2. alpha-Isopropylmalate <=> (2R,3S)-3-Isopropylmalate. alpha-Isopropylmalate <=> 2-Isopropylmaleate + H2O (R03968, EC 4.2.1.33). Catalysed by 3-isopropylmalate/(R)-2-methylmalate dehydratase large subunit: leuC (DJ92_4052); 3-isopropylmalate/(R)-2-methylmalate dehydratase small subunit: leuD (DJ92_4053). Then: (2R,3S)-3-Isopropylmalate <=> 2-Isopropylmaleate + H2O (R04001, EC 4.2.1.33). Catalysed by 3-isopropylmalate/(R)-2-methylmalate dehydratase large subunit: leuC; 3-isopropylmalate/(R)-2-methylmalate dehydratase small subunit: leuD.
